R. opacus model B (LBLQMM/RhodococcusGSM): Transport
Organism: an organism or community that the file does not name
163 reactions and 195 genes.
The model file names no subsystems; reactions are grouped by the subsystem or pathway that their identifiers have in BiGG, VMH, KEGG or MetaCyc, so a group may be only a fragment of its pathway.

1. 2  hydroxymethyl phenol transport inout via proton symport
   H+ [extracellular space] + 2 Hydroxymethyl phenol [extracellular space] <=> H+ [cytosol] + 2 Hydroxymethyl phenol [cytosol]

2. 2 Phosphoglycolate transport inout via proton symport
   H+ [extracellular space] + 2-Phosphoglycolate [extracellular space] <=> 2-Phosphoglycolate [cytosol] + H+ [cytosol]

3. 5 Methylthio D ribose transport inout via proton symport
   5-Methylthio-D-ribose [extracellular space] + H+ [extracellular space] <=> 5-Methylthio-D-ribose [cytosol] + H+ [cytosol]

4. N-Acetyl-D-glucosamine transport via PEP:Pyr PTS
   Phosphoenolpyruvate [cytosol] + N-Acetyl-D-glucosamine [extracellular space] => N-Acetyl-D-glucosamine 6-phosphate [cytosol] + Pyruvate [cytosol]
   Genes: WP_005252854.1 or (WP_005252854.1 and WP_025432990.1) or (WP_005252852.1 and WP_005252854.1 and WP_025432990.1)

5. ACYSBMNt
   Acetyl-cystine-bimane [cytosol] <=> Acetyl-cystine-bimane [extracellular space]

6. Adenosine transport in via proton symport
   Adenosine [extracellular space] + H+ [extracellular space] => Adenosine [cytosol] + H+ [cytosol]
   Genes: WP_005244607.1 or WP_143767469.1

7. L-alanine transport via ABC system
   ATP [cytosol] + H2O [cytosol] + L-Alanine [extracellular space] => ADP [cytosol] + L-Alanine [cytosol] + H+ [cytosol] + Phosphate [cytosol]
   Genes: WP_005250966.1 or (WP_005244316.1 and WP_005244318.1 and WP_005244465.1)

8. L-arabinose transport via ABC system, EC 3.6.3.17
   ATP [cytosol] + H2O [cytosol] + L-Arabinose [extracellular space] => ADP [cytosol] + L-Arabinose [cytosol] + H+ [cytosol] + Phosphate [cytosol]
   Genes: WP_005243476.1 or WP_025432120.1

9. L-arabinose transport via proton symport
   L-Arabinose [extracellular space] + H+ [extracellular space] <=> L-Arabinose [cytosol] + H+ [cytosol]
   Genes: WP_005244703.1 or WP_005245401.1

10. Arbutin transport via PEPPyr PTS
   Phosphoenolpyruvate [cytosol] + Arbutin [extracellular space] => Arbutin 6-phosphate [cytosol] + Pyruvate [cytosol]
   Genes: WP_005252852.1

11. L asparagine reversible transport via proton symport
   L-Asparagine [extracellular space] + H+ [extracellular space] <=> L-Asparagine [cytosol] + H+ [cytosol]
   Genes: WP_005244919.1

12. L-aspartate transport via ABC system, EC 3.6.3.21
   ATP [cytosol] + H2O [cytosol] + L-Aspartate [extracellular space] => ADP [cytosol] + L-Aspartate [cytosol] + H+ [cytosol] + Phosphate [cytosol]
   Genes: WP_025432387.1

13. L aspartate reversible transport via proton symport
   L-Aspartate [extracellular space] + H+ [extracellular space] <=> L-Aspartate [cytosol] + H+ [cytosol]
   Genes: WP_005252416.1

14. Beta Alanine transport in via proton symport
   Beta-Alanine [extracellular space] + H+ [extracellular space] => Beta-Alanine [cytosol] + H+ [cytosol]
   Genes: WP_005250455.1 or WP_005251210.1

15. BMNt
   Bimane [cytosol] <=> Bimane [extracellular space]

16. Butanesulfonate transport via ABC system
   ATP [cytosol] + H2O [cytosol] + Butanesulfonate [extracellular space] => ADP [cytosol] + H+ [cytosol] + Phosphate [cytosol] + Butanesulfonate [cytosol]
   Genes: WP_005242735.1 and WP_005244174.1 and WP_025432312.1

17. Choline transport via ABC system
   ATP [cytosol] + H2O [cytosol] + Choline [extracellular space] => ADP [cytosol] + Choline [cytosol] + H+ [cytosol] + Phosphate [cytosol]
   Genes: (WP_005244444.1 and WP_005254252.1) or (WP_005247765.1 and WP_005247766.1) or (WP_005247765.1 and WP_005254252.1) or (WP_005239314.1 and WP_005239327.1 and WP_025432197.1 and WP_025432198.1)

18. Choline sulfate transport in via ABC system
   ATP [cytosol] + H2O [cytosol] + Choline sulfate [extracellular space] => ADP [cytosol] + H+ [cytosol] + Phosphate [cytosol] + Choline sulfate [cytosol]
   Genes: WP_005247765.1 and WP_005247766.1

19. Citrate transport via acetate antiport
   Acetate [cytosol] + Citrate [extracellular space] => Citrate [cytosol] + Acetate [extracellular space]
   Genes: WP_025431623.1

20. Chloride transport via proton antiport (2:1) (periplasm)
   H+ [cytosol] + 2 Chloride [extracellular space] <=> 2 Chloride [cytosol] + H+ [extracellular space]

21. L-carnitine transport via ABC system
   ATP [cytosol] + H2O [cytosol] + L-Carnitine [extracellular space] => ADP [cytosol] + L-Carnitine [cytosol] + H+ [cytosol] + Phosphate [cytosol]
   Genes: (WP_005244444.1 and WP_005254252.1) or (WP_005247765.1 and WP_005247766.1) or (WP_005247765.1 and WP_005254252.1) or (WP_005239314.1 and WP_005239327.1 and WP_025432197.1 and WP_025432198.1)

22. Cytosine transport in via proton symport
   Cytosine [extracellular space] + H+ [extracellular space] => Cytosine [cytosol] + H+ [cytosol]
   Genes: WP_005244607.1 or WP_187300235.1

23. Crotonobetaine transport in via ABC system
   ATP [cytosol] + H2O [cytosol] + Crotonobetaine [extracellular space] => ADP [cytosol] + Crotonobetaine [cytosol] + H+ [cytosol] + Phosphate [cytosol]
   Genes: WP_005247765.1 and WP_005247766.1

24. Cytidine transport in via proton symport
   Cytidine [extracellular space] + H+ [extracellular space] => Cytidine [cytosol] + H+ [cytosol]
   Genes: WP_143767469.1

25. Diacetyl transport out via proton antiport
   H+ [extracellular space] + Diacetyl [cytosol] => H+ [cytosol] + Diacetyl [extracellular space]

26. D-alanine transport via proton symport
   D-Alanine [extracellular space] + H+ [extracellular space] <=> D-Alanine [cytosol] + H+ [cytosol]
   Genes: WP_005250600.1 or WP_005251594.1 or WP_025432629.1

27. Dipeptide transport via ABC system  cgly
   ATP [cytosol] + H2O [cytosol] + Cys-Gly [extracellular space] => ADP [cytosol] + Cys-Gly [cytosol] + H+ [cytosol] + Phosphate [cytosol]
   Genes: WP_005237763.1 and WP_005237765.1 and WP_005248476.1 and WP_179443151.1

28. D-serine transport via proton symport
   H+ [extracellular space] + D-Serine [extracellular space] <=> H+ [cytosol] + D-Serine [cytosol]
   Genes: WP_005251594.1 or WP_025432629.1

29. Ethanolamine transport inout via proton symport
   Ethanolamine [extracellular space] + H+ [extracellular space] => Ethanolamine [cytosol] + H+ [cytosol]
   Genes: WP_005239501.1

30. Ethanesulfonate transport via ABC system
   ATP [cytosol] + H2O [cytosol] + Ethanesulfonate [extracellular space] => ADP [cytosol] + H+ [cytosol] + Phosphate [cytosol] + Ethanesulfonate [cytosol]
   Genes: WP_005242735.1 and WP_005244174.1 and WP_025432312.1

31. Iron (II) transport via ABC system
   ATP [cytosol] + H2O [cytosol] + Fe2+ [extracellular space] => ADP [cytosol] + Fe2+ [cytosol] + H+ [cytosol] + Phosphate [cytosol]
   Genes: (WP_005238706.1 and WP_005244524.1) or (WP_005249236.1 and WP_025433614.1)

32. Iron (III) transport via ABC system, EC 3.6.3.30
   ATP [cytosol] + H2O [cytosol] + Fe3+ [extracellular space] => ADP [cytosol] + Fe3+ [cytosol] + H+ [cytosol] + Phosphate [cytosol]
   Genes: WP_005239843.1 or WP_037179670.1 or WP_037180730.1 or (WP_005238706.1 and WP_005244524.1) or (WP_005239843.1 and WP_005239845.1) or (WP_005239843.1 and WP_005241802.1) or (WP_005239845.1 and WP_037179670.1) or (WP_005239845.1 and WP_037180730.1) or (WP_005241802.1 and WP_037179670.1) or (WP_005241802.1 and WP_037180730.1)

33. Ferric iron uptake, plasma membrane
   Fe3+ [extracellular space] => Fe3+ [cytosol]
   Genes: WP_005238847.1 and WP_005238848.1 and WP_025432142.1

34. Iron  III  dicitrate transport via ABC system
   ATP [cytosol] + H2O [cytosol] + 2 Citrate [extracellular space] + Fe3+ [extracellular space] => ADP [cytosol] + 2 Citrate [cytosol] + Fe3+ [cytosol] + H+ [cytosol] + Phosphate [cytosol]
   Genes: WP_005239845.1 or WP_005243794.1 or WP_037180730.1 or (WP_005239845.1 and WP_037179670.1) or (WP_005243794.1 and WP_037179670.1) or (WP_005248500.1 and WP_037180730.1 and WP_080578252.1)

35. Folate transport via proton simport
   H+ [extracellular space] + Folate [extracellular space] <=> H+ [cytosol] + Folate [cytosol]

36. D-fructose transport via PEP:Pyr PTS
   Phosphoenolpyruvate [cytosol] + D-Fructose [extracellular space] => D-Fructose 1-phosphate [cytosol] + Pyruvate [cytosol]
   Genes: WP_025432391.1 or (WP_005252858.1 and WP_025432391.1) or (WP_025432391.1 and WP_025432990.1)

37. D-fructose transport in via proton symport (periplasm)
   D-Fructose [periplasm] + H+ [periplasm] => D-Fructose [cytosol] + H+ [cytosol]
   Genes: WP_005251404.1

38. Fumarate reversible transport via symport
   Fumarate [extracellular space] + H+ [extracellular space] <=> Fumarate [cytosol] + H+ [cytosol]
   Genes: WP_005244413.1 or WP_005244433.1

39. D-galactose transport via ABC system, EC 3.6.3.17
   ATP [cytosol] + H2O [cytosol] + D-Galactose [extracellular space] => ADP [cytosol] + D-Galactose [cytosol] + H+ [cytosol] + Phosphate [cytosol]
   Genes: WP_025433359.1

40. D-galactonate transport via proton symport, reversible
   D-Galactonate [extracellular space] + H+ [extracellular space] <=> D-Galactonate [cytosol] + H+ [cytosol]
   Genes: WP_025432978.1 or WP_043943943.1

41. D galactose transport in via proton symport
   D-Galactose [extracellular space] + H+ [extracellular space] => D-Galactose [cytosol] + H+ [cytosol]
   Genes: WP_005244703.1 or WP_005248931.1

42. Galactitol transport via PEP:Pyr PTS
   Phosphoenolpyruvate [cytosol] + Galactitol [extracellular space] => Galactitol 1-phosphate [cytosol] + Pyruvate [cytosol]
   Genes: WP_025432990.1

43. D-galacturonate transport via proton symport, reversible
   D-Galacturonate [extracellular space] + H+ [extracellular space] <=> D-Galacturonate [cytosol] + H+ [cytosol]
   Genes: WP_025433886.1 or WP_043943943.1

44. D-glucosamine transport via PEP:Pyr PTS
   Phosphoenolpyruvate [cytosol] + D-Glucosamine [extracellular space] => D-Glucosamine 6-phosphate [cytosol] + Pyruvate [cytosol]
   Genes: WP_005252854.1 or WP_025432990.1

45. Gamma butyrobetaine transport in via ABC system
   ATP [cytosol] + H2O [cytosol] + Gamma-butyrobetaine [extracellular space] => ADP [cytosol] + Gamma-butyrobetaine [cytosol] + H+ [cytosol] + Phosphate [cytosol]
   Genes: WP_005247765.1 and WP_005247766.1

46. D-glucose transport via ABC system, EC 3.6.3.17
   ATP [cytosol] + H2O [cytosol] + D-Glucose [extracellular space] => ADP [cytosol] + D-Glucose [cytosol] + H+ [cytosol] + Phosphate [cytosol]
   Genes: WP_005239291.1 and WP_005239292.1 and WP_005239295.1

47. D-gluconate transport via proton symport, reversible
   D-Gluconate [extracellular space] + H+ [extracellular space] <=> D-Gluconate [cytosol] + H+ [cytosol]
   Genes: WP_005248982.1

48. D-glucose transport via PEP:Pyr PTS
   Phosphoenolpyruvate [cytosol] + D-Glucose [extracellular space] => D-Glucose 6-phosphate [cytosol] + Pyruvate [cytosol]
   Genes: WP_005252854.1 or WP_025432990.1 or (WP_005252852.1 and WP_005252854.1) or (WP_005252852.1 and WP_005563039.1) or (WP_005252852.1 and WP_025432990.1) or (WP_005252852.1 and WP_005252854.1 and WP_025432990.1)

49. D-glucuronate transport via proton symport, reversible
   D-Glucuronate [extracellular space] + H+ [extracellular space] <=> D-Glucuronate [cytosol] + H+ [cytosol]
   Genes: WP_025433886.1 or WP_043943943.1

50. L-glutamine transport via ABC system, EC 3.6.3.21
   ATP [cytosol] + H2O [cytosol] + L-Glutamine [extracellular space] => ADP [cytosol] + L-Glutamine [cytosol] + H+ [cytosol] + Phosphate [cytosol]
   Genes: (WP_005240752.1 and WP_025432387.1 and WP_025433622.1) or (WP_005243810.1 and WP_005245035.1 and WP_164709508.1) or (WP_005252261.1 and WP_005258090.1 and WP_179443248.1)

51. L-glutamate transport via ABC system, EC 3.6.3.21
   ATP [cytosol] + H2O [cytosol] + L-Glutamate [extracellular space] => ADP [cytosol] + L-Glutamate [cytosol] + H+ [cytosol] + Phosphate [cytosol]
   Genes: WP_025432387.1 or (WP_005255435.1 and WP_025432117.1)

52. L glutamate transport via proton symport  reversible
   L-Glutamate [extracellular space] + H+ [extracellular space] <=> L-Glutamate [cytosol] + H+ [cytosol]
   Genes: WP_005252416.1 or WP_025433399.1

53. Glucan transport via ATP transporter
   ATP [cytosol] + H2O [cytosol] + Beta-1,3/1,4-glucan (Barley, n=6, Glc beta1->3,4 Glc) [extracellular space] => ADP [cytosol] + H+ [cytosol] + Phosphate [cytosol] + Beta-1,3/1,4-glucan (Barley, n=6, Glc beta1->3,4 Glc) [cytosol]

54. Glucan transport via ATP transporter
   ATP [cytosol] + H2O [cytosol] + Beta-1,3/1,4-glucan (Barley, n=4, Glc beta1->3,4 Glc) [extracellular space] => ADP [cytosol] + H+ [cytosol] + Phosphate [cytosol] + Beta-1,3/1,4-glucan (Barley, n=4, Glc beta1->3,4 Glc) [cytosol]

55. Na+/glutamate symport
   L-Glutamate [extracellular space] + Sodium [extracellular space] => L-Glutamate [cytosol] + Sodium [cytosol]
   Genes: WP_005252416.1 or WP_025433399.1

56. Glycine transport via ABC system
   ATP [cytosol] + H2O [cytosol] + Glycine [periplasm] => ADP [cytosol] + Glycine [cytosol] + H+ [cytosol] + Phosphate [cytosol]
   Genes: WP_025432387.1 or (WP_005247450.1 and WP_005247455.1 and WP_005247457.1 and WP_025432851.1 and WP_025432852.1)

57. Glycine betaine transport via ABC system
   ATP [cytosol] + H2O [cytosol] + Glycine betaine [extracellular space] => ADP [cytosol] + Glycine betaine [cytosol] + H+ [cytosol] + Phosphate [cytosol]
   Genes: (WP_005244444.1 and WP_005254252.1) or (WP_005247765.1 and WP_005247766.1) or (WP_005247765.1 and WP_005254252.1) or (WP_005239314.1 and WP_005239327.1 and WP_025432197.1 and WP_025432198.1)

58. Glycine betaine transport via proton symport, reversible
   Glycine betaine [extracellular space] + H+ [extracellular space] <=> Glycine betaine [cytosol] + H+ [cytosol]
   Genes: WP_025432111.1

59. Sn-Glycerol 3-phosphate transport via ABC system, EC 3.6.3.20
   ATP [cytosol] + H2O [cytosol] + Glycerol 3-phosphate [extracellular space] => ADP [cytosol] + Glycerol 3-phosphate [cytosol] + H+ [cytosol] + Phosphate [cytosol]
   Genes: WP_025432775.1 or (WP_025432120.1 and WP_025432775.1) or (WP_005242675.1 and WP_005242678.1 and WP_025432776.1) or (WP_005243861.1 and WP_005243872.1 and WP_025431951.1 and WP_063624747.1)

60. Hexadecanoate transport via proton symport
   H+ [periplasm] + Hexadecanoate (n-C16:0) [periplasm] => H+ [cytosol] + Hexadecanoate (n-C16:0) [cytosol]
   Genes: WP_005238237.1

61. Hexanesulfonate transport via ABC system
   ATP [cytosol] + H2O [cytosol] + Hexanesulfonate [extracellular space] => ADP [cytosol] + H+ [cytosol] + Phosphate [cytosol] + Hexanesulfonate [cytosol]
   Genes: WP_005242735.1 and WP_005244174.1 and WP_025432312.1

62. Mercury transport
   Hg2+ [extracellular space] <=> Hg2+ [cytosol]

63. L-histidine transport via ABC system, EC 3.6.3.21
   ATP [cytosol] + H2O [cytosol] + L-Histidine [extracellular space] => ADP [cytosol] + H+ [cytosol] + L-Histidine [cytosol] + Phosphate [cytosol]
   Genes: WP_005247430.1 and WP_179443303.1

64. L histidine reversible transport via proton symport
   H+ [extracellular space] + L-Histidine [extracellular space] <=> H+ [cytosol] + L-Histidine [cytosol]
   Genes: WP_005245474.1 or WP_005246692.1

65. Ydroxyphenylacetate transport in via proton symporter
   H+ [extracellular space] + 4-Hydroxyphenylacetate [extracellular space] <=> H+ [cytosol] + 4-Hydroxyphenylacetate [cytosol]
   Genes: WP_025433549.1

66. Hydroquinone transport inout via proton symport
   H+ [extracellular space] + Hydroquinone [extracellular space] <=> H+ [cytosol] + Hydroquinone [cytosol]

67. L-isoleucine transport via ABC system
   ATP [cytosol] + H2O [cytosol] + L-Isoleucine [extracellular space] => ADP [cytosol] + H+ [cytosol] + L-Isoleucine [cytosol] + Phosphate [cytosol]
   Genes: WP_005244316.1 and WP_005244318.1 and WP_005244465.1

68. L isoleucine reversible transport via proton symport
   H+ [extracellular space] + L-Isoleucine [extracellular space] <=> H+ [cytosol] + L-Isoleucine [cytosol]
   Genes: WP_005246692.1 or (WP_005246089.1 and WP_005249992.1) or (WP_005249992.1 and WP_025433516.1)

69. Inosine transport in via proton symport
   H+ [extracellular space] + Inosine [extracellular space] => H+ [cytosol] + Inosine [cytosol]
   Genes: WP_005244607.1 or WP_143767469.1

70. Inositol transport in via ABC transport
   ATP [cytosol] + H2O [cytosol] + Myo-Inositol [extracellular space] => ADP [cytosol] + H+ [cytosol] + Myo-Inositol [cytosol] + Phosphate [cytosol]
   Genes: WP_025432120.1 and WP_025432775.1

71. Inositol transport in via proton symport
   H+ [extracellular space] + Myo-Inositol [extracellular space] <=> H+ [cytosol] + Myo-Inositol [cytosol]
   Genes: WP_005250354.1 or WP_037178950.1

72. Isethionate transport via ABC system
   ATP [cytosol] + H2O [cytosol] + Isethionate [extracellular space] => ADP [cytosol] + H+ [cytosol] + Phosphate [cytosol] + Isethionate [cytosol]
   Genes: WP_005242735.1 and WP_005244174.1 and WP_025432312.1

73. Lactose transport via ABC system (import)
   ATP [cytosol] + H2O [cytosol] + Lactose [extracellular space] => ADP [cytosol] + H+ [cytosol] + Lactose [cytosol] + Phosphate [cytosol]
   Genes: WP_005238761.1 and WP_005250846.1

74. Cysteate transport via ABC system
   ATP [cytosol] + H2O [cytosol] + L-Cysteate [extracellular space] => ADP [cytosol] + H+ [cytosol] + Phosphate [cytosol] + L-Cysteate [cytosol]
   Genes: WP_005242735.1 and WP_005244174.1 and WP_025432312.1

75. L-leucine transport via ABC system
   ATP [cytosol] + H2O [cytosol] + L-Leucine [extracellular space] => ADP [cytosol] + H+ [cytosol] + L-Leucine [cytosol] + Phosphate [cytosol]
   Genes: WP_005244316.1 and WP_005244318.1 and WP_005244465.1

76. L leucine reversible transport via proton symport
   H+ [extracellular space] + L-Leucine [extracellular space] <=> H+ [cytosol] + L-Leucine [cytosol]
   Genes: WP_005246692.1 or (WP_005246089.1 and WP_005249992.1) or (WP_005249992.1 and WP_025433516.1)

77. L-leucine transport in via sodium symport
   L-Leucine [periplasm] + Sodium [periplasm] <=> L-Leucine [cytosol] + Sodium [cytosol]

78. Laminoribiose transport via ABC-transporter
   ATP [cytosol] + H2O [cytosol] + Laminaribiose [extracellular space] => ADP [cytosol] + H+ [cytosol] + Phosphate [cytosol] + Laminaribiose [cytosol]

79. L lysine transport out via proton antiport reversible
   L-Lysine [cytosol] + H+ [extracellular space] => H+ [cytosol] + L-Lysine [extracellular space]
   Genes: WP_005244212.1

80. L malate reversible transport via proton symport
   H+ [extracellular space] + L-Malate [extracellular space] <=> H+ [cytosol] + L-Malate [cytosol]
   Genes: WP_005244413.1 or WP_005244433.1 or WP_025431623.1

81. Malate transport via diffusion (periplasm to cytosol)
   H+ [periplasm] + L-Malate [periplasm] <=> H+ [cytosol] + L-Malate [cytosol]

82. Maltose transport via ABC system, EC 3.6.3.19
   ATP [cytosol] + H2O [cytosol] + Maltose [extracellular space] => ADP [cytosol] + H+ [cytosol] + Maltose [cytosol] + Phosphate [cytosol]
   Genes: WP_187300152.1 or (WP_005238326.1 and WP_025432067.1) or (WP_005248578.1 and WP_025432775.1) or (WP_025432120.1 and WP_025432775.1) or (WP_005239291.1 and WP_005239292.1 and WP_005239295.1)

83. MALTHPabc
   ATP [cytosol] + H2O [cytosol] + Maltoheptaose [extracellular space] => ADP [cytosol] + H+ [cytosol] + Maltoheptaose [cytosol] + Phosphate [cytosol]
   Genes: WP_005239291.1 and WP_005239292.1 and WP_005239295.1

84. Maltohexaose transport via ABC system
   ATP [cytosol] + H2O [cytosol] + Maltohexaose [extracellular space] => ADP [cytosol] + H+ [cytosol] + Maltohexaose [cytosol] + Phosphate [cytosol]
   Genes: WP_005248578.1 and WP_025432775.1

85. Maltose transport via PEP:Pyr PTS
   Phosphoenolpyruvate [cytosol] + Maltose [extracellular space] => Maltose 6'-phosphate [cytosol] + Pyruvate [cytosol]
   Genes: WP_005252852.1 and WP_025432990.1

86. Maltotriose transport via ABC system, EC 3.6.3
   ATP [cytosol] + H2O [cytosol] + Maltotriose [extracellular space] => ADP [cytosol] + H+ [cytosol] + Maltotriose [cytosol] + Phosphate [cytosol]
   Genes: WP_005248578.1 and WP_025432775.1

87. MAN6P transport inout via proton symport
   H+ [extracellular space] + D-Mannose 6-phosphate [extracellular space] <=> H+ [cytosol] + D-Mannose 6-phosphate [cytosol]

88. D-mannose transport via PEP:Pyr PTS
   Phosphoenolpyruvate [cytosol] + D-Mannose [extracellular space] => D-Mannose 6-phosphate [cytosol] + Pyruvate [cytosol]
   Genes: WP_025432990.1

89. L-methionine transport via ABC system
   ATP [cytosol] + H2O [cytosol] + L-Methionine [extracellular space] => ADP [cytosol] + H+ [cytosol] + L-Methionine [cytosol] + Phosphate [cytosol]
   Genes: (WP_005250344.1 and WP_025431732.1) or (WP_005252476.1 and WP_005252477.1) or (WP_005252477.1 and WP_011594674.1)

90. L methionine S oxide transport via ABC system
   ATP [cytosol] + H2O [cytosol] + L Methionine S oxide [extracellular space] => ADP [cytosol] + H+ [cytosol] + Phosphate [cytosol] + L Methionine S oxide [cytosol]
   Genes: (WP_005250344.1 and WP_025431732.1) or (WP_005252476.1 and WP_005252477.1)

91. L methionine R oxide transport via ABC system
   ATP [cytosol] + H2O [cytosol] + L methionine R oxide [extracellular space] => ADP [cytosol] + H+ [cytosol] + Phosphate [cytosol] + L methionine R oxide [cytosol]
   Genes: (WP_005250344.1 and WP_025431732.1) or (WP_005252476.1 and WP_005252477.1)

92. Magnesium transport in/out via permease (no H+)
   Magnesium [extracellular space] => Magnesium [cytosol]
   Genes: WP_005246268.1 or WP_025432195.1 or WP_043943794.1

93. Manganese transport via ABC system, EC 3.6.3.35
   ATP [cytosol] + H2O [cytosol] + Mn2+ [extracellular space] => ADP [cytosol] + H+ [cytosol] + Mn2+ [cytosol] + Phosphate [cytosol]
   Genes: WP_005244221.1 or WP_005244871.1 or (WP_005251070.1 and WP_025433262.1) or (WP_005244870.1 and WP_005244871.1 and WP_005265172.1)

94. Mannitol transport via PEP:Pyr PTS
   Phosphoenolpyruvate [cytosol] + D-Mannitol [extracellular space] => D-Mannitol 1-phosphate [cytosol] + Pyruvate [cytosol]
   Genes: WP_025432990.1

95. Manganese transport in via proton symport
   H+ [extracellular space] + Mn2+ [extracellular space] => H+ [cytosol] + Mn2+ [cytosol]
   Genes: WP_005243961.1 or WP_037182467.1

96. Molybdate transport via ABC system, EC 3.6.3.29
   ATP [cytosol] + H2O [cytosol] + Molybdate [extracellular space] => ADP [cytosol] + H+ [cytosol] + Molybdate [cytosol] + Phosphate [cytosol]
   Genes: WP_005240574.1 or WP_005249135.1 or WP_005249137.1 or (WP_005240574.1 and WP_005258384.1) or (WP_005249135.1 and WP_005249137.1)

97. Methanesulfonate transport via ABC system
   ATP [cytosol] + H2O [cytosol] + Methanesulfonate [extracellular space] => ADP [cytosol] + H+ [cytosol] + Methanesulfonate [cytosol] + Phosphate [cytosol]
   Genes: WP_005242735.1 and WP_005244174.1 and WP_025432312.1

98. Sodium proton antiporter (H:NA is 2)
   Sodium [cytosol] + 2 H+ [extracellular space] => 2 H+ [cytosol] + Sodium [extracellular space]
   Genes: WP_005248482.1

99. Active co2 transporter facilitator (periplasm)
   3 H+ [cytosol] + H2O [cytosol] + NADPH [cytosol] + CO2 [periplasm] + Plastoquinone [periplasm] => Bicarbonate [cytosol] + NADP+ [cytosol] + 3 H+ [periplasm] + Plastoquinol [periplasm]

100. Nickel transport via ABC system, EC 3.6.3.24
   ATP [cytosol] + H2O [cytosol] + Nickel [extracellular space] => ADP [cytosol] + H+ [cytosol] + Nickel [cytosol] + Phosphate [cytosol]
   Genes: (WP_005250493.1 and WP_005252800.1) or (WP_005251668.1 and WP_025433053.1)

101. Nitrate transport in via proton symport
   H+ [extracellular space] + Nitrate [extracellular space] => H+ [cytosol] + Nitrate [cytosol]
   Genes: WP_025433371.1

102. O-antigen unit (O5) translocase
   H+ [periplasm] + Undecaprenyl diphosphate galactose-rhamnose-mannose-abequose-acetyl [cytosol] => H+ [cytosol] + Undecaprenyl diphosphate galactose-rhamnose-mannose-abequose-acetyl [periplasm]

103. O-antigen unit (O5) translocase
   Undecaprenyl diphosphate galactose-rhamnose-mannose-abequose-acetyl [periplasm] => Undecaprenyl diphosphate galactose-rhamnose-mannose-abequose-acetyl [extracellular space]

104. PACt2r
   H+ [extracellular space] + Phenylacetic acid [extracellular space] <=> H+ [cytosol] + Phenylacetic acid [cytosol]

105. Pdima translocase
   Phthiocerol dimycocerosate A (Mtb) [cytosol] => Phthiocerol dimycocerosate A (Mtb) [extracellular space]

106. PHDCAt
   Phenol palmitic acid [extracellular space] <=> Phenol palmitic acid [cytosol]

107. Phosphate transport via ABC system, EC 3.6.3.27
   ATP [cytosol] + H2O [cytosol] + Phosphate [extracellular space] => ADP [cytosol] + H+ [cytosol] + 2 Phosphate [cytosol]
   Genes: WP_005244341.1 or (WP_005244344.1 and WP_005244345.1 and WP_005244346.1)

108. Ppdima translocase
   Phenol phthiocerol dimycocerosate (Mtb) [cytosol] => Phenol phthiocerol dimycocerosate (Mtb) [extracellular space]

109. L-proline transport via ABC system
   ATP [cytosol] + H2O [cytosol] + L-Proline [extracellular space] => ADP [cytosol] + H+ [cytosol] + Phosphate [cytosol] + L-Proline [cytosol]
   Genes: (WP_005244444.1 and WP_005254252.1) or (WP_005247765.1 and WP_005254252.1) or (WP_005239314.1 and WP_005239327.1 and WP_025432197.1 and WP_025432198.1)

110. Putrescine transport via ABC system, EC 3.6.3.31
   ATP [cytosol] + H2O [cytosol] + Putrescine [extracellular space] => ADP [cytosol] + H+ [cytosol] + Phosphate [cytosol] + Putrescine [cytosol]
   Genes: WP_005248970.1 or WP_005250166.1 or WP_025433613.1 or (WP_005240574.1 and WP_025431625.1 and WP_025433613.1)

111. Agmatine/putrescine antiporter (periplasm)
   Putrescine [cytosol] + Agmatine [periplasm] <=> Agmatine [cytosol] + Putrescine [periplasm]
   Genes: WP_005238627.1 or WP_005246692.1

112. Raffinose transport in via proton symport
   H+ [extracellular space] + Raffinose [extracellular space] => H+ [cytosol] + Raffinose [cytosol]

113. L-rhamnose transport (ATP-dependent)
   ATP [cytosol] + H2O [cytosol] + L-Rhamnose [extracellular space] => ADP [cytosol] + H+ [cytosol] + Phosphate [cytosol] + L-Rhamnose [cytosol]
   Genes: WP_005237762.1 and WP_005237763.1

114. Ferredoxin:NAD oxidoreductase ( 2 protons traslocation)
   3 H+ [cytosol] + NAD+ [cytosol] + Ferredoxin (reduced form 4:2) [cytosol] => NADH [cytosol] + 2 H+ [extracellular space] + Ferredoxin (oxidized form 4:2) [cytosol]
   Genes: WP_005242020.1

115. Salicin transport via PEP:Pyr PTS
   Phosphoenolpyruvate [cytosol] + Salicin [extracellular space] => Pyruvate [cytosol] + Salicin 6-phosphate [cytosol]
   Genes: WP_005252852.1

116. L-serine transport via ABC system (periplasm)
   ATP [cytosol] + H2O [cytosol] + L-Serine [periplasm] => ADP [cytosol] + H+ [cytosol] + Phosphate [cytosol] + L-Serine [cytosol]
   Genes: WP_005247450.1 and WP_005247455.1 and WP_005247457.1 and WP_025432851.1 and WP_025432852.1

117. L serine reversible transport via proton symport
   H+ [extracellular space] + L-Serine [extracellular space] <=> H+ [cytosol] + L-Serine [cytosol]
   Genes: WP_005251594.1 or WP_025432629.1

118. SKMt2
   H+ [extracellular space] + Shikimate [extracellular space] <=> H+ [cytosol] + Shikimate [cytosol]
   Genes: WP_085990781.1

119. Sulfate transport in via proton symport
   H+ [extracellular space] + Sulfate [extracellular space] => H+ [cytosol] + Sulfate [cytosol]
   Genes: WP_005249436.1 or WP_005252262.1

120. Spermidine transport via ABC system, EC 3.6.3.31
   ATP [cytosol] + H2O [cytosol] + Spermidine [extracellular space] => ADP [cytosol] + H+ [cytosol] + Phosphate [cytosol] + Spermidine [cytosol]
   Genes: WP_005248970.1 or WP_025433613.1 or (WP_005240574.1 and WP_025431625.1 and WP_025433613.1)

121. Sulfur diffusion
   Sulfur [extracellular space] <=> Sulfur [cytosol]
   Genes: none (spontaneous)

122. Sucrose transport via PEP:Pyr PTS
   Phosphoenolpyruvate [cytosol] + Sucrose [extracellular space] => Pyruvate [cytosol] + Sucrose 6-phosphate [cytosol]
   Genes: WP_005252852.1 and WP_025432990.1

123. Sucrose ABC transporter (periplasm)
   ATP [cytosol] + H2O [cytosol] + Sucrose [periplasm] => ADP [cytosol] + H+ [cytosol] + Phosphate [cytosol] + Sucrose [cytosol]
   Genes: WP_005238325.1 and WP_005238326.1 and WP_005249635.1 and WP_025432067.1

124. Sulfoacetate transport via ABC system
   ATP [cytosol] + H2O [cytosol] + Sulfoacetate [extracellular space] => ADP [cytosol] + H+ [cytosol] + Phosphate [cytosol] + Sulfoacetate [cytosol]
   Genes: WP_005242735.1 and WP_005244174.1 and WP_025432312.1

125. Sulfate transport via ABC system, EC 3.6.3.25
   ATP [cytosol] + H2O [cytosol] + Sulfate [extracellular space] => ADP [cytosol] + H+ [cytosol] + Phosphate [cytosol] + Sulfate [cytosol]
   Genes: WP_005237962.1 or WP_005249135.1 or WP_005249137.1 or WP_085990787.1 or (WP_005249135.1 and WP_005249137.1) or (WP_005247987.1 and WP_005247989.1 and WP_005247990.1 and WP_025432929.1)

126. Tartrate/succinate antiporter
   Succinate [cytosol] + L-tartrate [extracellular space] <=> L-tartrate [cytosol] + Succinate [extracellular space]
   Genes: WP_025433549.1

127. Taurine transport via ABC system, EC 3.6.3.36
   ATP [cytosol] + H2O [cytosol] + Taurine [extracellular space] => ADP [cytosol] + H+ [cytosol] + Phosphate [cytosol] + Taurine [cytosol]
   Genes: (WP_005250729.1 and WP_025433347.1) or (WP_005242735.1 and WP_005244174.1 and WP_025432312.1)

128. Thymidine transport in via proton symport
   H+ [extracellular space] + Thymidine [extracellular space] => H+ [cytosol] + Thymidine [cytosol]
   Genes: WP_143767469.1

129. L threonine reversible transport via proton symport
   H+ [extracellular space] + L-Threonine [extracellular space] <=> H+ [cytosol] + L-Threonine [cytosol]
   Genes: WP_005246692.1 or WP_025431836.1

130. Trehalose  transport via ABC system
   ATP [cytosol] + H2O [cytosol] + Trehalose [extracellular space] => ADP [cytosol] + H+ [cytosol] + Phosphate [cytosol] + Trehalose [cytosol]
   Genes: WP_005239291.1 and WP_005239292.1 and WP_005239295.1

131. Trehalose transport via PEP:Pyr PTS, EC 2.7.1.69
   Phosphoenolpyruvate [cytosol] + Trehalose [extracellular space] => Pyruvate [cytosol] + Alpha,alpha'-Trehalose 6-phosphate [cytosol]
   Genes: WP_005252852.1 and WP_025432990.1

132. L tryptophan reversible transport via proton symport
   H+ [extracellular space] + L-Tryptophan [extracellular space] <=> H+ [cytosol] + L-Tryptophan [cytosol]
   Genes: WP_005246692.1

133. Thiosulfate transport via ABC system, EC 3.6.3.25
   ATP [cytosol] + H2O [cytosol] + Thiosulfate [extracellular space] => ADP [cytosol] + H+ [cytosol] + Phosphate [cytosol] + Thiosulfate [cytosol]
   Genes: WP_005237962.1 or WP_005249135.1 or WP_005249137.1 or WP_085990787.1 or (WP_005249135.1 and WP_005249137.1) or (WP_005247987.1 and WP_005247989.1 and WP_005247990.1 and WP_025432929.1)

134. L tyrosine reversible transport via proton symport
   H+ [extracellular space] + L-Tyrosine [extracellular space] <=> H+ [cytosol] + L-Tyrosine [cytosol]
   Genes: WP_005246692.1

135. Uracil transport in via proton symport
   H+ [extracellular space] + Uracil [extracellular space] => H+ [cytosol] + Uracil [cytosol]
   Genes: WP_025433272.1 or WP_187300167.1

136. L-valine transport via ABC system
   ATP [cytosol] + H2O [cytosol] + L-Valine [extracellular space] => ADP [cytosol] + H+ [cytosol] + Phosphate [cytosol] + L-Valine [cytosol]
   Genes: WP_005244316.1 and WP_005244318.1 and WP_005244465.1

137. L valine reversible transport via proton symport
   H+ [extracellular space] + L-Valine [extracellular space] <=> H+ [cytosol] + L-Valine [cytosol]
   Genes: WP_005246692.1 or (WP_005246089.1 and WP_005249992.1) or (WP_005249992.1 and WP_025433516.1)

138. Xanthine transport in via proton symport
   H+ [extracellular space] + Xanthine [extracellular space] => H+ [cytosol] + Xanthine [cytosol]
   Genes: WP_005252825.1

139. Xylotriose ABC transport
   ATP [cytosol] + H2O [cytosol] + Xylotriose [extracellular space] => ADP [cytosol] + H+ [cytosol] + Phosphate [cytosol] + Xylotriose [cytosol]
   Genes: WP_005249620.1

140. D-xylose transport via ABC system
   ATP [cytosol] + H2O [cytosol] + D-Xylose [extracellular space] => ADP [cytosol] + H+ [cytosol] + Phosphate [cytosol] + D-Xylose [cytosol]
   Genes: WP_005249620.1 or (WP_005237762.1 and WP_005237763.1) or (WP_005242940.1 and WP_037180788.1) or (WP_005239291.1 and WP_005239292.1 and WP_005239295.1) or (WP_005248814.1 and WP_025431662.1 and WP_025433222.1)

141. Oligo-xylan ABC transport
   ATP [cytosol] + H2O [cytosol] + Xylan (4 backbone units, 1 glcur side chain) [extracellular space] => ADP [cytosol] + H+ [cytosol] + Phosphate [cytosol] + Xylan (4 backbone units, 1 glcur side chain) [cytosol]
   Genes: WP_005249620.1 or (WP_005237762.1 and WP_005237763.1)

142. Xylobiose ABC transport
   ATP [cytosol] + H2O [cytosol] + Xylobiose [extracellular space] => ADP [cytosol] + H+ [cytosol] + Phosphate [cytosol] + Xylobiose [cytosol]
   Genes: WP_005249620.1

143. D-xylose transport in via proton symport
   H+ [extracellular space] + D-Xylose [extracellular space] => H+ [cytosol] + D-Xylose [cytosol]
   Genes: WP_005244703.1 or WP_005249913.1

144. Phenol transport
   Phenol [extracellular space] <=> Phenol [cytosol]

145. vanlt transport
   Vanillate [extracellular space] <=> Vanillate [cytosol]

146. guaiacol transport
   guaiacol [extracellular space] <=> guaiacol [cytosol]

147. Acetoin transport via ABC system
   ATP [cytosol] + H2O [cytosol] + R Acetoin [extracellular space] => ADP [cytosol] + H+ [cytosol] + Phosphate [cytosol] + R Acetoin [cytosol]
   Genes: WP_005239421.1 and WP_005239423.1 and WP_005239455.1

148. Acetoin efflux  via ABC system
   ATP [cytosol] + H2O [cytosol] + R Acetoin [cytosol] => ADP [cytosol] + H+ [cytosol] + Phosphate [cytosol] + R Acetoin [extracellular space]
   Genes: WP_005239421.1 and WP_005239423.1 and WP_005239455.1

149. Calcium efflux  via ABC system, EC 3.6.3, 3.6.3.8
   ATP [cytosol] + Calcium [cytosol] + H2O [cytosol] => ADP [cytosol] + H+ [cytosol] + Phosphate [cytosol] + Calcium [extracellular space]
   Genes: WP_005237961.1

150. Calcium transport inout via proton antiporter
   Calcium [cytosol] + H+ [extracellular space] <=> H+ [cytosol] + Calcium [extracellular space]
   Genes: WP_005246609.1

151. Citrate transport in via Ca complex
   Calcium [extracellular space] + Citrate [extracellular space] + H+ [extracellular space] => Calcium [cytosol] + Citrate [cytosol] + H+ [cytosol]
   Genes: WP_025431984.1

152. Cadminum transport out via antiport
   Cadmium [cytosol] + H+ [extracellular space] + Potassium [extracellular space] => H+ [cytosol] + Potassium [cytosol] + Cadmium [extracellular space]
   Genes: WP_005238442.1

153. NAKtr
   Potassium [cytosol] + Sodium [extracellular space] => Sodium [cytosol] + Potassium [extracellular space]
   Genes: WP_005240834.1

154. Potassium ABC transporter, EC 3.6.3.10, 3.6.3.12
   ATP [cytosol] + H2O [cytosol] + Potassium [extracellular space] => ADP [cytosol] + H+ [cytosol] + Potassium [cytosol] + Phosphate [cytosol]
   Genes: WP_005247909.1 and WP_025432918.1 and WP_025432919.1

155. Potassium transport via uniport (facilitated diffusion)
   Potassium [extracellular space] => Potassium [cytosol]
   Genes: WP_005240868.1 or WP_005259666.1

156. Zinc transport out via antiport
   Zinc [cytosol] + H+ [extracellular space] + Potassium [extracellular space] => H+ [cytosol] + Potassium [cytosol] + Zinc [extracellular space]
   Genes: WP_005238442.1

157. Zinc transport via ABC system, EC 3.6.3.5
   ATP [cytosol] + H2O [cytosol] + Zinc [extracellular space] => ADP [cytosol] + H+ [cytosol] + Phosphate [cytosol] + Zinc [cytosol]
   Genes: WP_005244221.1 or WP_005244870.1 or (WP_005251070.1 and WP_025433262.1) or (WP_005244870.1 and WP_005244871.1 and WP_005265172.1)

158. Cobalt transport via ABC system
   ATP [cytosol] + H2O [cytosol] + Co2+ [extracellular space] => ADP [cytosol] + Co2+ [cytosol] + H+ [cytosol] + Phosphate [cytosol]
   Genes: WP_005243611.1

159. Cobalt (Co+2) transport via diffusion (extracellular to cytoplasm)
   Co2+ [cytosol] <=> Co2+ [extracellular space]
   Genes: WP_025432195.1

160. Copper transport via ABC system, EC 3.6.3.4
   ATP [cytosol] + H2O [cytosol] + Cu2+ [extracellular space] => ADP [cytosol] + Cu2+ [cytosol] + H+ [cytosol] + Phosphate [cytosol]
   Genes: WP_005249240.1

161. Copper export via ATPase, EC 3.6.3, 3.6.3.4
   ATP [cytosol] + Cu2+ [cytosol] + H2O [cytosol] => ADP [cytosol] + H+ [cytosol] + Phosphate [cytosol] + Cu2+ [extracellular space]
   Genes: WP_005248910.1 or WP_005249238.1 or WP_005249240.1

162. D-ribose transport via ABC system, EC 3.6.3.17
   ATP [cytosol] + H2O [cytosol] + D-Ribose [extracellular space] => ADP [cytosol] + H+ [cytosol] + Phosphate [cytosol] + D-Ribose [cytosol]
   Genes: (WP_005242941.1 and WP_005248814.1) or (WP_005244464.1 and WP_025433360.1) or (WP_005248814.1 and WP_025433222.1) or (WP_005239291.1 and WP_005239292.1 and WP_005239295.1) or (WP_005242938.1 and WP_005242941.1 and WP_005248814.1) or (WP_005242938.1 and WP_005242941.1 and WP_005248814.1 and WP_025431785.1)

163. D ribose transport out via ABC system
   ATP [cytosol] + H2O [cytosol] + D-Ribose [cytosol] => ADP [cytosol] + H+ [cytosol] + Phosphate [cytosol] + D-Ribose [extracellular space]
   Genes: WP_005242938.1 and WP_005242941.1 and WP_005248814.1 and WP_025431785.1